One subsystem of AGORA 1.03 Bacteroides pectinophilus ATCC 43243, a genome-scale metabolic model of Bacteroides pectinophilus ATCC 43243: 6 reactions and 4 genes.

1. ATP phosphoribosyltransferase, EC 2.4.2.17
   ATP + 5-Phospho-alpha-D-ribose 1-diphosphate → Diphosphate + 1-(5-Phosphoribosyl)-ATP  (cytosol)
   Genes: 483218.5.peg.2947

2. histidinol-phosphatase, EC 3.1.3.15
   H2O + L-Histidinol phosphate → L-Histidinol + phosphate  (cytosol)
   Genes: 483218.5.peg.1327

3. histidinol dehydrogenase, EC 1.1.1.23
   H2O + L-Histidinol + 2 NAD+ → 3 H+ + L-histidine + 2 NADH  (cytosol)

4. Histidinol-phosphate aminotransferase (EC 2.6.1.9)
   2-Oxoglutarate + L-Histidinol phosphate ⇌ L-glutamate(1-) + 3-(Imidazol-4-yl)-2-oxopropyl phosphate  (cytosol)
   Genes: 483218.5.peg.2210

5. Imidazole-glycerol-3-phosphate synthase, EC 2.4.2.-, 4.1.3.-, 4.3.2.
   L-glutamine + 5-[(5-phospho-1-deoxyribulos-1-ylamino)methylideneamino]-1-(5-phosphoribosyl)imidazole-4-carboxamide → 5-Amino-1-(5-Phospho-D-ribosyl)imidazole-4-carboxamide + D-erythro-1-(Imidazol-4-yl)glycerol 3-phosphate + L-glutamate(1-) + H+  (cytosol)
   Genes: 483218.5.peg.1966

6. imidazoleglycerol-phosphate dehydratase, EC 4.2.1.19
   D-erythro-1-(Imidazol-4-yl)glycerol 3-phosphate → H2O + 3-(Imidazol-4-yl)-2-oxopropyl phosphate  (cytosol)

Genes: 483218.5.peg.2947, 483218.5.peg.1327, 483218.5.peg.2210, 483218.5.peg.1966

Subsystem: Histidine metabolism